AGORA2 Bacillus atrophaeus UCMB 5137: Cholesterol metabolism
Organism: Bacillus atrophaeus UCMB 5137
5 reactions and 8 genes.

- Dimethylallyl diphosphate + Isopentenyl diphosphate → Geranyl diphosphate + Diphosphate in the cytosol. Dimethylallyltranstransferase (EC 2.5.1.1), encoded by unknown genes and D068_RS09755. Rhea 22411; KEGG R01658; MetaNetX MNXR97512.
- Geranyl diphosphate + Isopentenyl diphosphate → Farnesyl diphosphate + Diphosphate in the cytosol. Geranyltranstransferase (EC 2.5.1.10), encoded by (D068_RS09755 and unknown genes or D068_RS09755. Rhea 19364; KEGG R02003; MetaNetX MNXR99634.
- 2 Farnesyl diphosphate → Dehydrosqualene + 2 Diphosphate in the cytosol. farnesyl-diphosphate:farnesyl-diphosphate farnesyltransferase (4,4-diapophytoene forming), encoded by D068_RS03580. MetaNetX MNXR67183.
- Farnesyl diphosphate + Isopentenyl diphosphate → 2-trans,6-trans,10-trans-geranylgeranyl diphosphate(3-) + Diphosphate in the cytosol. Farnesyltranstransferase (EC 2.5.1.29), encoded by (D068_RS08955 or hepT) or (D068_RS08965 or WP_010789068.1) or WP_010788181.1. MetaNetX MNXR55435.
- Farnesyl diphosphate + Isopentenyl diphosphate → Diphosphate + trans,trans,cis-Geranylgeranyl diphosphate in the cytosol. Farnesyltranstransferase (Trans, Trans, Cis-Geranylgeranyl Diphosphate-Generating) (EC 2.5.1.-), encoded by D068_RS06490. MetaNetX MNXR99666.

Genes: D068_RS09755, D068_RS03580, D068_RS08955, hepT, D068_RS08965, WP_010789068.1, WP_010788181.1, D068_RS06490